Citrate cycle (TCA cycle) in Scheffersomyces stipitis
Subsystem of all_models_refined (auz107/DS_Lab), a genome-scale metabolic model of Scheffersomyces stipitis. It holds 17 reactions and 16 genes.

1. (S)-malate:NAD+ oxidoreductase (r69)
   NAD+_C21H28N7O14P2 + (S)-Malate_C4H6O5 ⇌ H+_H + NADH_C21H29N7O14P2 + Oxaloacetate_C4H4O5
   Genes: PICST_40132 or PICST_66451 or PICST_78343

2. acetyl-CoA:oxaloacetate C-acetyltransferase (thioester-hydrolysing) (r425)
   Acetyl-CoA_C23H38N7O17P3S + Oxaloacetate_C4H4O5 + H2O_H2O → CoA_C21H36N7O16P3S + Citrate_C6H8O7
   Genes: PICST_85554

3. succinyl-CoA:enzyme N6-(dihydrolipoyl)lysine S-succinyltransferase (r412)
   CoA_C21H36N7O16P3S + [Dihydrolipoyllysine-residue succinyltransferase] S-succinyldihydrolipoyllysine_C12H20NO4S2R → Enzyme N6-(dihydrolipoyl)lysine_C8H16NOS2R + Succinyl-CoA_C25H40N7O19P3S
   Genes: PICST_68297

4. Succinate:CoA ligase (GDP-forming) (r1045)
   CoA_C21H36N7O16P3S + GTP_C10H16N5O14P3 + Succinate_C4H6O4 ⇌ Orthophosphate_H3PO4 + Succinyl-CoA_C25H40N7O19P3S + GDP_C10H15N5O11P2
   Genes: PICST_66961 and PICST_69303

5. citrate hydroxymutase (r913)
   Citrate_C6H8O7 ⇌ Isocitrate_C6H8O7
   Genes: PICST_85181 and PICST_90724

6. Isocitrate:NADP+ oxidoreductase (r76)
   NAD+_C21H28N7O14P2 + Isocitrate_C6H8O7 → H+_H + NADH_C21H29N7O14P2 + Oxalosuccinate_C6H6O7
   Genes: PICST_42313 or PICST_72104

7. oxalosuccinate carboxy-lyase (2-oxoglutarate-forming) (r77)
   Oxalosuccinate_C6H6O7 → CO2_CO2 + 2-Oxoglutarate_C5H6O5
   Genes: PICST_42313 or PICST_72104

8. oxoglutarate dehydrogenase (succinyl-transferring); (r178)
   Thiamin diphosphate_C12H19N4O7P2S + 2-Oxoglutarate_C5H6O5 → CO2_CO2 + 3-Carboxy-1-hydroxypropyl-ThPP_C16H25N4O10P2S
   Genes: PICST_79721

9. 2-oxoglutarate dehydrogenase complex: oxoglutarate dehydrogenase (r179)
   Enzyme N6-(lipoyl)lysine_C8H14NOS2R + 3-Carboxy-1-hydroxypropyl-ThPP_C16H25N4O10P2S → Thiamin diphosphate_C12H19N4O7P2S + [Dihydrolipoyllysine-residue succinyltransferase] S-succinyldihydrolipoyllysine_C12H20NO4S2R
   Genes: PICST_79721

10. Isocitrate:NADP+ oxidoreductase (r75)
   NAD+_C21H28N7O14P2 + Isocitrate_C6H8O7 → NADH_C21H29N7O14P2 + H+_H + Oxalosuccinate_C6H6O7
   Genes: PICST_91057

11. oxalosuccinate carboxy-lyase (2-oxoglutarate-forming) (r74)
   Oxalosuccinate_C6H6O7 → CO2_CO2 + 2-Oxoglutarate_C5H6O5
   Genes: PICST_91057

12. acetyl-CoA:oxaloacetate C-acetyltransferase (thioester-hydrolysing) (r426)
   Acetyl-CoA_C23H38N7O17P3S + H2O_H2O + Oxaloacetate_C4H4O5 → CoA_C21H36N7O16P3S + Citrate_C6H8O7

13. citrate hydroxymutase (r914)
   Citrate_C6H8O7 ⇌ Isocitrate_C6H8O7

14. Isocitrate:NADP+ oxidoreductase (r79)
   Isocitrate_C6H8O7 + NAD+_C21H28N7O14P2 → Oxalosuccinate_C6H6O7 + NADH_C21H29N7O14P2 + H+_H
   Genes: PICST_43870

15. oxalosuccinate carboxy-lyase (2-oxoglutarate-forming) (r78)
   Oxalosuccinate_C6H6O7 → 2-Oxoglutarate_C5H6O5
   Genes: PICST_43870

16. (S)-malate hydro-lyase (fumarate-forming) (r906)
   (S)-Malate_C4H6O5 ⇌ H2O_H2O + Fumarate_C4H4O4
   Genes: PICST_74587 or PICST_85745

17. (S)-malate hydro-lyase (fumarate-forming) (r907)
   (S)-Malate_C4H6O5 ⇌ H2O_H2O + Fumarate_C4H4O4
   Genes: PICST_74587 or PICST_85745

Genes: PICST_40132, PICST_66451, PICST_78343, PICST_91057, PICST_42313, PICST_72104, PICST_43870, PICST_79721, PICST_68297, PICST_85554, PICST_74587, PICST_85745, PICST_85181, PICST_90724, PICST_66961, PICST_69303